Tryptophan metabolism in Alcanivorax borkumensis (strain SK2 / ATCC 700651 / DSM 11573)
Subsystem of Path2Models BMID000000140644, a genome-scale metabolic model of Alcanivorax borkumensis (strain SK2 / ATCC 700651 / DSM 11573). It holds 14 reactions and 26 genes.
The model assigns no subsystems; reactions are grouped by the KEGG pathway of their KEGG reaction, so a group may be only a fragment of its pathway. Arrows are two-way because the pipeline did not curate directions.

- H2O + crotonoyl-CoA(4-) ⇌ (S)-3-hydroxybutanoyl-CoA(4-) in the intracellular. (S)-3-Hydroxybutanoyl-CoA hydro-lyase (EC 4.2.1.-, 4.2.1.116, 4.2.1.17, 4.2.1.55), encoded by ABO_0148 or ABO_1566 or ABO_1652 or MetaCyc_GHRI_1692_MONOMER. KEGG R03026.
- H(+) + NADH(2-) + acetoacetyl-CoA(4-) ⇌ (S)-3-hydroxybutanoyl-CoA(4-) + NAD(+) in the intracellular. (S)-3-Hydroxybutanoyl-CoA:NAD+ oxidoreductase (EC 1.1.1.157, 1.1.1.211, 1.1.1.35), encoded by ABO_1566 or ABO_1652. KEGG R01975.
- CoA + 2-oxoadipate(2-) + NAD(+) ⇌ NADH(2-) + CO(2) + glutaryl-CoA(5-) in the intracellular. 2-oxoadipate dehydrogenase complex (EC 1.2.1.52, 1.2.4.2, 1.8.1.4, 2.3.1.61), encoded by ABO_1496. KEGG R01933.
- CO(2) + crotonoyl-CoA(4-) + a reduced electron-transfer flavoprotein ⇌ Electron-transferring flavoprotein + glutaryl-CoA(5-) in the intracellular. Glutaryl-CoA:(acceptor) 2,3-oxidoreductase (decarboxylating) (EC 1.3.8.6, 1.3.99.7), encoded by ABO_0984. KEGG R02488.
- dioxygen + L-tryptophan zwitterion ⇌ CO(2) + H2O + indole-3-acetamide in the intracellular. L-tryptophan:oxygen 2-oxidoreductase (decarboxylating) (EC 1.13.12.3), no gene assigned. KEGG R00679.
- H2O + indole-3-acetamide ⇌ NH4(+) + indole-3-acetate in the intracellular. Indole-3-acetamide amidohydrolase (EC 3.5.1.4), encoded by ABO_0120 or ABO_1980 or ABO_2482 or MetaCyc_GHRI_523_MONOMER or MetaCyc_GHRI_120_MONOMER or MetaCyc_GHRI_2027_MONOMER or MetaCyc_GHRI_2532_MONOMER or MetaCyc_GHRI_2556_MONOMER. KEGG R03096.
- H2O + indole-3-acetaldehyde + NAD(+) ⇌ 2 H(+) + NADH(2-) + indole-3-acetate in the intracellular. Indole-3-acetaldehyde:NAD+ oxidoreductase (EC 1.2.1.3), encoded by ABO_0962 or ABO_2709 or MetaCyc_GHRI_87_MONOMER or MetaCyc_GHRI_987_MONOMER or MetaCyc_GHRI_2760_MONOMER. KEGG R02678.
- 2 H(+) + NADH(2-) + (5-hydroxyindol-3-yl)acetate ⇌ (5-hydroxyindol-3-yl)acetaldehyde + H2O + NAD(+) in the intracellular. 5-Hydroxyindoleacetaldehyde:NAD+ oxidoreductase (EC 1.2.1.3), encoded by ABO_0962 or ABO_2709 or MetaCyc_GHRI_87_MONOMER or MetaCyc_GHRI_987_MONOMER or MetaCyc_GHRI_2760_MONOMER. KEGG R04903.
- H(+) + (5-hydroxyindol-3-yl)acetate + hydrogen peroxide ⇌ (5-hydroxyindol-3-yl)acetaldehyde + H2O + dioxygen in the intracellular. 5-hydroxyindoleacetaldehyde:oxygen oxidoreductase (EC 1.2.3.1), encoded by ABO_0962 or ABO_2709. KEGG R04904.
- 2 H(+) + 2 hydrogen peroxide + 2 superoxide + Cinnavalininate ⇌ 2 3-hydroxyanthranilate + 4 dioxygen in the intracellular. R02670 (EC 1.11.1.21, 1.11.1.6), encoded by ABO_1845. KEGG R02670.
- indole-3-acetamide ⇌ indole-3-acetonitrile + H2O in the intracellular. Indole-3-acetamide hydro-lyase (EC 4.2.1.84), encoded by MetaCyc_GHRI_1073_MONOMER. KEGG R04020.
- CoA + acetoacetyl-CoA(4-) ⇌ 2 acetyl-CoA(4-) in the intracellular. Acetyl-CoA:acetyl-CoA C-acetyltransferase (EC 2.3.1.16, 2.3.1.9), encoded by ABO_0648 or ABO_0983 or ABO_1567 or ABO_1712. KEGG R00238.
- H2O + quinolinate(2-) ⇌ cis,cis-2-amino-3-(3-oxoprop-1-enyl)but-2-enedioate in the intracellular. R04293, no gene assigned. KEGG R04293.
- H(+) + indole-3-acetaldehyde + NADPH ⇌ tryptophol + NADP(+) in the intracellular. indole-3-ethanol:NADP+ oxidoreductase (EC 1.1.1.-, 1.1.1.191, 1.1.1.2), encoded by MetaCyc_GHRI_2464_MONOMER. KEGG R02680.